# Phenylalanine metabolism - Bifidobacterium longum DJO10A
KEGG pathway blj00360
Organism: Bifidobacterium longum DJO10A (Prokaryotes > Bacteria > Actinomycetota > Bifidobacterium)
Derived from the reference map by orthology, which does not show that the pathway is active here.
Class: Metabolism > Amino acid metabolism

## Reactions
Phenylpyruvate <=> L-Phenylalanine. L-Phenylalanine + 2-Oxoglutarate <=> Phenylpyruvate + L-Glutamate (R00694, EC 2.6.1.1, 2.6.1.9). Catalysed by aspartate aminotransferase: BLD_1620; histidinol-phosphate aminotransferase: hisC (BLD_0153); aspartate aminotransferase: BLD_0522.
